Nitrogen metabolism - Pectobacterium parmentieri SCC3193
KEGG pathway pec00910
Organism: Pectobacterium parmentieri SCC3193 (Prokaryotes > Bacteria > Enterobacteria > Pectobacterium)
Derived from the reference map by orthology, which does not show that the pathway is active here.
Class: Metabolism > Energy metabolism

Dissimilatory nitrate reduction, nitrate => ammonia (module M00530, complete in this genome)
1. Nitrate => Nitrite. Nitrite + Acceptor + H2O <=> Nitrate + Reduced acceptor (R00798, EC 1.7.99.-). Catalysed by nitrate reductase / nitrite oxidoreductase, alpha subunit: W5S_2539; nitrate reductase / nitrite oxidoreductase, beta subunit: W5S_2538; assimilatory nitrate reductase catalytic subunit: W5S_1428; nitrate reductase gamma subunit: W5S_2536; nitrate reductase (cytochrome): W5S_2695; nitrate reductase (cytochrome), electron transfer subunit: W5S_2698. Alternatively: Nitrate + Hydroquinone <=> Nitrite + Quinone + H2O (R09497, EC 1.7.5.1). Catalysed by nitrate reductase / nitrite oxidoreductase, alpha subunit: W5S_2539; nitrate reductase / nitrite oxidoreductase, beta subunit: W5S_2538; nitrate reductase gamma subunit: W5S_2536. Alternatively: 2 Ferrocytochrome + Nitrate <=> 2 Ferricytochrome + Nitrite + H2O (R03071, EC 1.9.6.1). Catalysed by nitrate reductase (cytochrome): W5S_2695.
2. Nitrite => Ammonia. Ammonia + 3 NAD+ + 2 H2O <=> Nitrite + 3 NADH + 3 H+ (R00787, EC 1.7.1.15, 1.7.1.4). Catalysed by nitrite reductase [NAD(P)H]: W5S_1427; nitrite reductase (NADH) large subunit: W5S_4204; nitrite reductase (NADH) small subunit: W5S_4205. Alternatively: Ammonia + 2 H2O + 6 Ferricytochrome c <=> Nitrite + 6 Ferrocytochrome c + 6 H+ (R05712, EC 1.7.2.2). Catalysed by nitrite reductase (cytochrome c-552): W5S_2715.

Further reactions
* Nitrite => Ammonia. Ammonia + 3 NADP+ + 2 H2O <=> Nitrite + 3 NADPH + 3 H+ (R00789, EC 1.7.1.4). Catalysed by nitrite reductase [NAD(P)H]: W5S_1427.
* Ammonia => L-Glutamine. ATP + L-Glutamate + Ammonia <=> ADP + Orthophosphate + L-Glutamine (R00253, EC 6.3.1.2). Catalysed by glutamine synthetase: W5S_4685.
* L-Glutamate <=> Ammonia. L-Glutamate + NADP+ + H2O <=> 2-Oxoglutarate + Ammonia + NADPH + H+ (R00248, EC 1.4.1.13, 1.4.1.4). Catalysed by glutamate dehydrogenase (NADP+): W5S_4662; glutamate synthase (NADPH) large chain: W5S_0319; glutamate synthase (NADPH) small chain: W5S_0318.
* L-Glutamine => L-Glutamate. 2 L-Glutamate + NADP+ <=> L-Glutamine + 2-Oxoglutarate + NADPH + H+ (R00114, EC 1.4.1.13). Catalysed by glutamate synthase (NADPH) large chain: W5S_0319; glutamate synthase (NADPH) small chain: W5S_0318.
* CO2 => HCO3-. HCO3- + H+ <=> CO2 + H2O (R10092, EC 4.2.1.1). Catalysed by carbonic anhydrase: W5S_1059; carbonic anhydrase: W5S_0257.
* Hydroxylamine => Ammonia. Ammonia + NAD+ + H2O <=> Hydroxylamine + NADH + H+ (R00143, EC 1.7.99.1). Catalysed by hydroxylamine reductase: W5S_1918.

Other genes on the map
* W5S_2541: Nitrite extrusion protein 2 [K02575]
* W5S_1424: Nitrate transporter component, nrtA [K15576]
* W5S_1425: Nitrate ABC transporter, inner membrane subunit [K15577]
* W5S_1426: Nitrate ABC transporter, ATPase subunits C and D [K15578; EC 7.3.2.4]

Modules complete in this genome
* Assimilatory nitrate reduction, nitrate => ammonia (M00531)
* Dissimilatory nitrate reduction, nitrate => ammonia (M00530)
